De Novo Triacylglycerol Biosynthesis TG(21:0/i-12:0/i-16:0) (SMP0035684, PW036586)

Organism: Homo sapiens
Category: Metabolic

Summary
A triglyceride (TG, triacylglycerol, TAG, or triacylglyceride) is an ester derived from glycerol and three fatty acids. Triglycerides are the main constituents of body fat in humans and other animals, as well as vegetable fat. They are also present in the blood to enable the bidirectional transference of adipose fat and blood glucose from the liver, and are a major component of human skin oils. (Wikipedia) De novo biosynthesis of triglycerides is also known as the phosphatidic acid pathway, and it is mainly associated with the liver and adipose tissue. All membrane-localized enzymes are coloured dark green in the image. First, dihydroxyacetone phosphate (or glycerone phosphate) from glycolysis is used by the cytosolic enzyme glycerol-3-phosphate dehydrogenase [NAD(+)] to synthesize sn-glycerol 3-phosphate. Second, the mitochondrial outer membrane enzyme glycerol-3-phosphate acyltransferase esterifies an acyl-group to the sn-1 position of sn-glycerol 3-phosphate to form 1-acyl-sn-glycerol 3-phosphate (lysophosphatidic acid or LPA). The next three steps are localized to the endoplasmic reticulum membrane. The enzyme 1-acyl-sn-glycerol-3-phosphate acyltransferase converts LPA into phosphatidic acid (1,2-diacyl-sn-glycerol 3-phosphate) by esterifying an acyl-group to the sn-2 position of the glycerol backbone. Next, magnesium-dependent phosphatidate phosphatase catalyzes the conversion of phosphatidic acid into diacylglycerol. Last, the enzyme diacylglycerol O-acyltransferase synthesizes triacylglycerol from diacylglycerol and a fatty acyl-CoA.

Reactions and transport
1. NADH + Dihydroxyacetone phosphate + Hydrogen Ion => NAD + Glycerol 3-phosphate; catalysed by Glycerol-3-phosphate dehydrogenase [NAD(+)], cytoplasmic (GPD1)
2. Heneicosanoyl-CoA + Glycerol 3-phosphate => Coenzyme A + LPA(21:0/0:0); catalysed by Glycerol-3-phosphate acyltransferase 1, mitochondrial (GPAM)
3. LPA(21:0/0:0) + Isododecanoyl-CoA => Coenzyme A + PA(21:0/i-12:0); catalysed by 1-acyl-sn-glycerol-3-phosphate acyltransferase alpha (AGPAT1)
4. PA(21:0/i-12:0) + Water => Phosphate + DG(21:0/i-12:0/0:0); catalysed by Phosphatidate phosphatase LPIN1 (LPIN1)
5. Isohexadecanoyl-CoA + DG(21:0/i-12:0/0:0) => Coenzyme A + TG(21:0/i-12:0/i-16:0); catalysed by Diacylglycerol O-acyltransferase 1 (DGAT1)

Linked pathways
Glycolysis via Dihydroxyacetone phosphate

Proteins
Glycerol-3-phosphate acyltransferase 1, mitochondrial (GPAM, Q9HCL2); Glycerol-3-phosphate dehydrogenase [NAD(+)], cytoplasmic (GPD1, P21695); 1-acyl-sn-glycerol-3-phosphate acyltransferase alpha (AGPAT1, Q99943); Diacylglycerol O-acyltransferase 1 (DGAT1, O75907); Phosphatidate phosphatase LPIN1 (LPIN1, Q14693)

Metabolites
Coenzyme A; DG(21:0/i-12:0/0:0); Dihydroxyacetone phosphate; Glycerol 3-phosphate; Heneicosanoyl-CoA; Hydrogen Ion; Isododecanoyl-CoA; Isohexadecanoyl-CoA; LPA(21:0/0:0); NAD; NADH; PA(21:0/i-12:0); Phosphate; TG(21:0/i-12:0/i-16:0); Water

References
PMID 18238778, PMID 21873652, PMID 16214399, PMID 8944226, PMID 24549054, PMID 7772607, PMID 14702039, PMID 17974005